L-leucine biosynthesis in an organism or community that the file does not name
Subsystem of Borkfalkia_sp904373255_corn_gapFilled_adapted (ParkinsonLab/Chicken_microbiome), a genome-scale metabolic model of an organism or community that the file does not name. It holds 4 reactions and 2 genes.

1. L-Leucine:2-oxoglutarate aminotransferase, EC 2.6.1.42
   2-Oxoglutarate + L-Leucine <-> L-Glutamate + 4MOP  (cytosol)
   Genes: k141_83_1683_2732

2. L-Valine:2-oxoglutarate aminotransferase, EC 2.6.1.42
   2-Oxoglutarate + L-Valine <-> L-Glutamate + 3-Methyl-2-oxobutanoate  (cytosol)
   Genes: k141_83_1683_2732

3. L-Isoleucine:2-oxoglutarate aminotransferase, EC 2.6.1.42
   2-Oxoglutarate + L-Isoleucine <-> L-Glutamate + 3MOP  (cytosol)
   Genes: k141_83_1683_2732

4. acetyl-CoA:3-methyl-2-oxobutanoate C-acetyltransferase (thioester-hydrolysing, carboxymethyl-forming), EC 2.3.3.13, 4.1.3.12
   H2O + Acetyl-CoA + 3-Methyl-2-oxobutanoate -> H+ + CoA + 2-Isopropylmalate  (cytosol)
   Genes: k141_431_11828_10182

Genes: k141_83_1683_2732, k141_431_11828_10182